Fatty acid oxidation in Bacillus amyloliquefaciens FZB42
Subsystem of AGORA2 Bacillus amyloliquefaciens FZB42, a genome-scale metabolic model of Bacillus amyloliquefaciens FZB42, version 2.01. It holds 8 reactions and 16 genes.

reaction | equation | compartment | EC | gene rule | PMID
acetyl-CoA C-acyltransferase (butanoyl-CoA) (r) | Acetyl-CoA + Butanoyl-CoA ⇌ 3-Oxohexanoyl-CoA + Coenzyme A | cytosol | 2.3.1.16 | RBAM_RS11170 or (RBAM_RS14925 or RBAM_RS05270) or (RBAM_RS14925 or RBAM_RS05270) | -
acetyl-CoA C-acyltransferase (hexanoyl-CoA) (r) | Acetyl-CoA + Hexanoyl-CoA (n-C6:0CoA) ⇌ 3-Oxooctanoyl-CoA + Coenzyme A | cytosol | 2.3.1.16 | RBAM_RS11170 or (RBAM_RS05270 or RBAM_RS14925) | -
acetyl-CoA C-acyltransferase (octanoyl-CoA) (r) | Acetyl-CoA + Octanoyl-CoA (n-C8:0CoA) ⇌ 3-Oxodecanoyl-CoA + Coenzyme A | cytosol | 2.3.1.16 | RBAM_RS11170 or (RBAM_RS14925 or RBAM_RS05270) | -
acetyl-CoA C-acyltransferase (decanoyl-CoA) (r) | Acetyl-CoA + Decanoyl-CoA (n-C10:0CoA) ⇌ 3-Oxododecanoyl-CoA + Coenzyme A | cytosol | 2.3.1.16 | RBAM_RS11170 or (RBAM_RS14925 or RBAM_RS05270) | -
acetyl-CoA C-acyltransferase (dodecanoyl-CoA) (r) | Acetyl-CoA + Dodecanoyl-CoA (n-C12:0CoA) ⇌ 3-Oxotetradecanoyl-CoA + Coenzyme A | cytosol | 2.3.1.16 | RBAM_RS11170 or (RBAM_RS14925 or RBAM_RS05270) | -
acetyl-CoA C-acyltransferase (tetradecanoyl-CoA) (r) | Acetyl-CoA + Tetradecanoyl-CoA (n-C14:0CoA) ⇌ 3-oxopalmitoyl-CoA(4-) + Coenzyme A | cytosol | 2.3.1.16 | RBAM_RS11170 or (RBAM_RS05270 or RBAM_RS14925) | -
Acetyl Coenzyme A Acp Transacylase | acyl carrier protein + Acetyl-CoA ⇌ Acetyl-ACP + Coenzyme A | cytosol | 2.3.1.38 | (RBAM_RS05665 or RBAM_RS05200) and (argC [RBAM_RS05670] or RBAM_RS03000) | -
Malonyl Coenzyme A-Acp Transacylase | acyl carrier protein + Malonyl-CoA ⇌ Coenzyme A + Malonyl-[acyl-carrier protein] | cytosol | 2.3.1.85 | RBAM_RS10980 or recA [RBAM_RS08460] or RBAM_RS09075 or RBAM_RS08455 or pgsA [RBAM_RS08450] or RBAM_RS07160 or RBAM_RS09080 or rsmB [RBAM_RS07855] or RBAM_RS07165 | -